Lysine degradation in Owenweeksia hongkongensis DSM 17368
Subsystem of KBase model GCF_000236705.1, a genome-scale metabolic model of Owenweeksia hongkongensis DSM 17368. It holds 3 reactions and 4 genes.
The model file names no subsystems; reactions are grouped by the subsystem or pathway that their identifiers have in BiGG, VMH, KEGG or MetaCyc, so a group may be only a fragment of its pathway.

- 2-Oxo-6-aminocaproate -> H2O + H+ + delta1-Piperideine-2-carboxylate in the cytosol. 6-Amino-2-oxohexanoate cyclation, no gene assigned. KEGG R04175.
- NADH + H+ + Crotonyl-CoA -> NAD + Butyryl-CoA in the cytosol. Butanoyl-CoA:(acceptor) 2,3-oxidoreductase (EC 1.3.1.44, 1.3.8.1), encoded by OWEHO_RS08730 and OWEHO_RS07325 and OWEHO_RS07970. KEGG R01171.
- H2O + NAD + Saccharopine <-> NADH + L-Glutamate + H+ + 2-Aminoadipate 6-semialdehyde in the cytosol. N6-(L-1,3-Dicarboxypropyl)-L-lysine:NAD+ oxidoreductase (EC 1.5.1.9), encoded by OWEHO_RS07495. KEGG R02313.